Organism: Saccharomyces cerevisiae S288C
Source: YMDB

Reactions of these enzymes among the pathway's metabolites:
1. DG(10:0/24:0/0:0) + Cytidine triphosphate => PA(16:0/16:0) + Hydrogen Ion + CDP; enzyme: CTP-dependent diacylglycerol kinase 1 (DGK1)
2. PA(16:0/16:0) + Water => DG(10:0/24:0/0:0) + Phosphate; enzyme: Phosphatidic acid phosphohydrolase 1 (PAH1)
3. DG(10:0/24:0/0:0) + water => hydron + Palmitic acid + MG(22:0/0:0/0:0); enzyme: Lipase 3 (TGL3)
4. MG(22:0/0:0/0:0) + water => Palmitic acid + hydron + Glycerol; enzyme: Monoglyceride lipase (YJU3)

Proteins:
Diacylglycerol O-acyltransferase 1 (DGA1, YOR245C, Q08650); Probable 1-acyl-sn-glycerol-3-phosphate acyltransferase (SLC1, YDL052C, P33333); Glycerol-3-phosphate O-acyltransferase 1 (GPT1, YBL011W, P32784); Glycerol-3-phosphate O-acyltransferase 2 (GPT2, YKR067W, P36148); Lysophospholipid acyltransferase (ALE1, YOR175C, Q08548); CTP-dependent diacylglycerol kinase 1 (DGK1, YOR311C, Q12382); Sterol esterase TGL1 (TGL1, YKL140W, P34163); Lipase 2 (TGL2, YDR058C, P54857); Lipase 3 (TGL3, YMR313C, P40308); Lipase 5 (TGL5, YOR081C, Q12043); Lipase 4 (TGL4, YKR089C, P36165); Monoglyceride lipase (YJU3, YKL094W, P28321); Phosphatidic acid phosphohydrolase 1 (PAH1, YMR165C, P32567); Lysophosphatidic acid:oleoyl-CoA acyltransferase 1 (LOA1, YPR139C, Q06508)

Metabolites:
Coenzyme A; CDP; Palmitic acid; Glycerol 3-phosphate; Cytidine triphosphate; Glycerol; cerotic acid; hydron; water; phosphate; PA(16:0/16:0); PA(16:0/16:1(9Z)); DG(10:0/24:0/0:0); LPA(10:0/0:0); MG(22:0/0:0/0:0); TG(10:0/22:0/24:0)

Pathway: Triacylglycerol metabolism TG(10:0/22:0/24:0) (PW007863)